Vitamin B6 metabolism in Cereibacter sphaeroides
Subsystem of Rhodobacter sphaeroides 265 (YiannisVasilas/Project), a genome-scale metabolic model of Cereibacter sphaeroides. It holds 13 reactions and 24 genes.
The model file names no subsystems; reactions are grouped by the subsystem or pathway that their identifiers have in BiGG, VMH, KEGG or MetaCyc, so a group may be only a fragment of its pathway.

1. threonine synthase, EC 4.2.3.1
   H2O + O-Phospho-4-hydroxy-L-threonine -> Orthophosphate + 4-Hydroxy-L-threonine  (cytosol)
   Genes: 86_3

2. phosphoserine aminotransferase, EC 2.6.1.52
   2-Oxoglutarate + O-Phospho-4-hydroxy-L-threonine <-> L-Glutamate + 2-Oxo-3-hydroxy-4-phosphobutanoate  (cytosol)
   Genes: 107_99

3. D-isomer specific 2-hydroxyacid dehydrogenase, NAD binding subunit, EC 1.1.1.290
   NAD + 4-Phospho-D-erythronate <-> NADH + H + 2-Oxo-3-hydroxy-4-phosphobutanoate  (cytosol)
   Genes: 120_37 or 144_9 or 133_35 or 109_100 or 107_100 or 132_21 or 109_95

4. pyridoxamine 5-phosphate oxidase, EC 1.4.3.5
   H2O + Oxygen + Pyridoxamine -> NH3 + H2O2 + Pyridoxal  (cytosol)
   Genes: 133_70

5. pyridoxal kinase, EC 2.7.1.35
   ATP + Pyridoxal <-> ADP + Pyridoxalphosphate + H  (cytosol)
   Genes: 129_12 or 83_15 or 73_39 or 110_79

6. pyridoxamine 5-phosphate oxidase, EC 1.4.3.5
   Oxygen + Pyridoxine -> H2O2 + Pyridoxal  (cytosol)
   Genes: 133_70

7. pyridoxal kinase, EC 2.7.1.35
   ATP + Pyridoxine <-> ADP + H + Pyridoxinephosphate  (cytosol)
   Genes: 129_12 or 83_15 or 73_39 or 110_79

8. pyridoxamine 5-phosphate oxidase, EC 1.4.3.5
   Oxygen + Pyridoxinephosphate -> Pyridoxalphosphate + H2O2  (cytosol)
   Genes: 133_70

9. pyridoxal kinase, EC 2.7.1.35
   ATP + Pyridoxamine <-> ADP + H + Pyridoxaminephosphate  (cytosol)
   Genes: 129_12 or 83_15 or 73_39 or 110_79

10. pyridoxamine 5-phosphate oxidase, EC 1.4.3.5
   H2O + Oxygen + Pyridoxaminephosphate -> NH3 + Pyridoxalphosphate + H2O2  (cytosol)
   Genes: 133_70

11. 4-hydroxythreonine-4-phosphate dehydrogenase, EC 1.1.1.262
   NAD + O-Phospho-4-hydroxy-L-threonine -> NADH + CO2 + 3-Amino-2-oxopropylphosphate  (cytosol)
   Genes: 120_12 or 127_59 or 120_13 or 150_12 or 144_10

12. pyridoxine 5-phosphate synthase, EC 2.6.99.2
   1-Deoxy-D-xylulose5-phosphate + 3-Amino-2-oxopropylphosphate -> 2 H2O + Orthophosphate + H + Pyridoxinephosphate  (cytosol)
   Genes: 39_13 or 128_48 or 109_69

13. glyceraldehyde-3-phosphate dehydrogenase, EC 1.2.1.72
   H2O + NAD + D-Erythrose4-phosphate <-> NADH + 2 H + 4-Phospho-D-erythronate  (cytosol)
   Genes: 112_125 or 42_8